# Cardiolipin Biosynthesis CL(22:5(7Z,10Z,13Z,16Z,19Z)/18:0/22:6(4Z,7Z,10Z,13Z,16Z,19Z)/18:4(6Z,9Z,12Z,15Z)) (SMP0319566)

Organism: Mus musculus
Category: Metabolite Pathway / Metabolic

## Reactions among these elements
1. Dihydroxyacetone phosphate + NADH => Glycerol 3-phosphate + NAD; catalyst: Glycerol-3-phosphate dehydrogenase [NAD(+)], cytoplasmic (Gpd1)
2. Clupanodonoyl-CoA + Glycerol 3-phosphate => Coenzyme A + LysoPA(22:5(7Z,10Z,13Z,16Z,19Z)/0:0); catalyst: Glycerol-3-phosphate acyltransferase (Gpam)
3. LysoPA(22:5(7Z,10Z,13Z,16Z,19Z)/0:0) + Stearoyl-CoA => PA(22:5(7Z,10Z,13Z,16Z,19Z)/18:0) + Coenzyme A; catalyst: 1-Acyl-sn-glycerol-3-phosphate acyltransferase epsilon (Agpat5)
4. Cytidine triphosphate + PA(22:5(7Z,10Z,13Z,16Z,19Z)/18:0) => Pyrophosphate + CDP-DG(22:5(7Z,10Z,13Z,16Z,19Z)/18:0); catalyst: Phosphatidate cytidylyltransferase 2 (Cds2)
5. CDP-DG(22:5(7Z,10Z,13Z,16Z,19Z)/18:0) + Glycerol 3-phosphate => PGP(22:5(7Z,10Z,13Z,16Z,19Z)/18:0) + Cytidine monophosphate; catalyst: CDP-diacylglycerol--glycerol-3-phosphate 3-phosphatidyltransferase, mitochondrial (Pgs1)

## Proteins
Glycerol-3-phosphate dehydrogenase [NAD(+)], cytoplasmic (Gpd1, P13707); Glycerol-3-phosphate dehydrogenase [NAD(+)], cytoplasmic (Gpd1, Q5DTS5); 1-Acyl-sn-glycerol-3-phosphate acyltransferase epsilon (Agpat5, Q9D1E8); 1-acyl-sn-glycerol-3-phosphate acyltransferase epsilon (Agpat5, Q8CGN6); Phosphatidate cytidylyltransferase 2 (Cds2, Q99L43); Phosphatidate cytidylyltransferase 2 (Cds2, Q6NSU1); CDP-diacylglycerol--glycerol-3-phosphate 3-phosphatidyltransferase, mitochondrial (Pgs1, Q8BHF7); CDP-diacylglycerol--glycerol-3-phosphate 3-phosphatidyltransferase, mitochondrial (Pgs1, Q8R4R7); Phosphatidylglycerophosphatase and protein-tyrosine phosphatase 1 (Ptpmt1, Q66GT5); Phosphatidylglycerophosphatase and protein-tyrosine phosphatase 1 (Ptpmt1, Q9D622); Glycerol-3-phosphate acyltransferase; Cardiolipin synthase

## Genes in the diagram
Gpam, Crls1

## Metabolites
CDP-DG(22:5(7Z,10Z,13Z,16Z,19Z)/18:0); Clupanodonoyl-CoA; Coenzyme A; Cytidine monophosphate; Cytidine triphosphate; Dihydroxyacetone phosphate; Glycerol 3-phosphate; Hydrogen Ion; LysoPA(22:5(7Z,10Z,13Z,16Z,19Z)/0:0); NAD; NADH; PA(22:5(7Z,10Z,13Z,16Z,19Z)/18:0); PG(16:0/16:0); PGP(22:5(7Z,10Z,13Z,16Z,19Z)/18:0); Phosphate; Pyrophosphate; Stearoyl-CoA; Water

## Summary
Cardiolipin (CL) is an important component of the inner mitochondrial membrane where it constitutes about 20% of the total lipid composition. It is essential for the optimal function of numerous enzymes that are involved in mitochondrial energy metabolism (Wikipedia). Cardiolipin biosynthesis occurs mainly in the mitochondria, but there also exists an alternative synthesis route for CDP-diacylglycerol that takes place in the endoplasmic reticulum. This second route may supplement this pathway. All membrane-localized enzymes are coloured dark green in the image. First, dihydroxyacetone phosphate (or glycerone phosphate) from glycolysis is used by the cytosolic enzyme glycerol-3-phosphate dehydrogenase [NAD(+)] to synthesize sn-glycerol 3-phosphate. Second, the mitochondrial outer membrane enzyme glycerol-3-phosphate acyltransferase esterifies an acyl-group to the sn-1 position of sn-glycerol 3-phosphate to form 1-acyl-sn-glycerol 3-phosphate (lysophosphatidic acid or LPA). Third, the enzyme 1-acyl-sn-glycerol-3-phosphate acyltransferase converts LPA into phosphatidic acid (PA or 1,2-diacyl-sn-glycerol 3-phosphate) by esterifying an acyl-group to the sn-2 position of the glycerol backbone. PA is then transferred to the inner mitochondrial membrane to continue cardiolipin synthesis. Fourth, magnesium-dependent phosphatidate cytidylyltransferase catalyzes the conversion of PA into CDP-diacylglycerol. Fifth, CDP-diacylglycerol--glycerol-3-phosphate 3-phosphatidyltransferase synthesizes phosphatidylglycerophosphate (PGP). Sixth, phosphatidylglycerophosphatase and protein-tyrosine phosphatase dephosphorylates PGP to form phosphatidylglycerol (PG). Last, cardiolipin synthase catalyzes the synthesis of cardiolipin by transferring a phosphatidyl group from a second CDP-diacylglycerol to PG. It requires a divalent metal cation cofactor.

## References
PMID 3027100, PMID 3755721, PMID 3015943, PMID 1721057, PMID 16682971, PMID 16141072